PHAs Metabolism in an organism or community that the file does not name
Subsystem of SRR9220552.asm1 (Gibbons-Lab/2021_microbiome_course_data), a genome-scale metabolic model of an organism or community that the file does not name. It holds 82 reactions and 2 genes.
The model file names no subsystems; reactions are grouped by the subsystem or pathway that their identifiers have in BiGG, VMH, KEGG or MetaCyc, so a group may be only a fragment of its pathway.

- 3-Oxodecanoyl-CoA + H+ + NADPH <=> (R)-Hydroxydecanoyl-CoA + NADP+ in the cytosol. 3R  3 Hydroxyacyl CoANADP oxidoreductase (EC 1.1.1.36), encoded by k141_33_749.
- (R)-Hydroxydecanoyl-CoA + H2O => 3 hydroxydecanoic acid + CoA + H+ in the cytosol. R hydroxy acyl CoA thioesterase  C100, encoded by k141_33_371.
- 3 oxo 4Z decenoyl CoA + H+ + NADPH <=> 3 Hydroxy 4Z decenoyl CoA + NADP+ in the cytosol. 3R  3 Hydroxyacyl CoANADP oxidoreductase, encoded by k141_33_749.
- 3 Hydroxy 4Z decenoyl CoA <=> 2 trans 4 cis decadienoyl CoA + H2O in the cytosol. 3 hydroxyacyl Coa dehydratase   R  3 hydroxy  4Z  decenyl CoA, no gene assigned.
- 3 Hydroxy 4Z decenoyl CoA + H2O => 3 Hydroxy 4Z decenic acid + CoA + H+ in the cytosol. R hydroxy phenyl acyl CoA thioesterase  C101, encoded by k141_33_371.
- 3 Hydroxy 4Z decenic acid + ATP + CoA => 3 Hydroxy 4Z decenoyl CoA + AMP + Diphosphate in the cytosol. R 3 Hydroxyacid Acyl CoA Synthetase  C101, no gene assigned.
- 3-Oxododecanoyl-CoA + H+ + NADPH <=> (R)-3-Hydroxydodecanoyl-CoA + NADP+ in the cytosol. R  Hydroxyacyl CoANADP oxidoreductase, encoded by k141_33_749.
- (R)-3-Hydroxydodecanoyl-CoA + H2O => 3 Hydroxydodecanoic acid + CoA + H+ in the cytosol. R hydroxy acyl CoA thioesterase  C120, encoded by k141_33_371.
- 3 Hydroxydodecanoic acid + ATP + CoA => (R)-3-Hydroxydodecanoyl-CoA + AMP + Diphosphate in the cytosol. R 3 Hydroxyacid Acyl CoA Synthetase  C120, no gene assigned.
- 3 oxo 5Z dodedecenyl CoA + H+ + NADPH <=> (R)-Hydroxydodecanoyl-5-en-CoA + NADP+ in the cytosol. R  Hydroxyacyl CoANADP oxidoreductase, encoded by k141_33_749.
- (R)-Hydroxydodecanoyl-5-en-CoA <=> Trans cis dodedeca 2 5 dienoyl CoA + H2O in the cytosol. 3 hydroxyacyl Coa dehydratase   3R  3 hydroxy  5Z  dodedecenyl CoA, no gene assigned.
- (R)-Hydroxydodecanoyl-5-en-CoA + H2O => 3 Hydroxydodecanoic 5 en acid + CoA + H+ in the cytosol. R hydroxy acyl CoA thioesterase  C121, encoded by k141_33_371.
- 3 Hydroxydodecanoic 5 en acid + ATP + CoA => (R)-Hydroxydodecanoyl-5-en-CoA + AMP + Diphosphate in the cytosol. R 3 Hydroxyacid Acyl CoA Synthetase  C121, no gene assigned.
- 3 oxo 6Z dodedecenyl CoA + H+ + NADPH <=> 3 hydroxy 6Z dodedecenyl CoA + NADP+ in the cytosol. R  Hydroxyacyl CoANADP oxidoreductase, encoded by k141_33_749.
- 3 hydroxy 6Z dodedecenyl CoA <=> Trans cis dodedec 2 6 dienoyl CoA + H2O in the cytosol. 3 hydroxyacyl Coa dehydratase   R  3 hydroxy  6Z  dodedecenyl CoA, no gene assigned.
- 3 hydroxy 6Z dodedecenyl CoA + H2O => 3 Hydroxydodecanoic 6 en acid + CoA + H+ in the cytosol. R hydroxy acyl CoA thioesterase  C121d6, encoded by k141_33_371.
- 3 Hydroxydodecanoic 6 en acid + ATP + CoA => 3 hydroxy 6Z dodedecenyl CoA + AMP + Diphosphate in the cytosol. R 3 Hydroxyacid Acyl CoA Synthetase  C121d6, no gene assigned.
- 3-Oxotetradecanoyl-CoA + H+ + NADPH <=> (R)-3-hydroxytetradecanoyl-coa + NADP+ in the cytosol. 3R  3 Hydroxyacyl CoANADP oxidoreductase (EC 1.1.1.36), encoded by k141_33_749.
- (R)-3-hydroxytetradecanoyl-coa + H2O => 3 Hydroxytetradecanoic acid + CoA + H+ in the cytosol. R hydroxy acyl CoA thioesterase  C140, encoded by k141_33_371.
- 3 oxo 5Z tetradecenyl CoA + H+ + NADPH <=> 3 hydroxy 5Z tetradecenyl CoA + NADP+ in the cytosol. R  Hydroxyacyl CoANADP oxidoreductase, encoded by k141_33_749.
- 3 hydroxy 5Z tetradecenyl CoA <=> H2O + Trans cis tetradeca 2 5 dienoyl CoA in the cytosol. 3 hydroxyacyl Coa dehydratase   3R  3 hydroxy  5Z  tetradecenyl CoA, no gene assigned.
- 3 hydroxy 5Z tetradecenyl CoA + H2O => 3 hydroxy 5Z tetradecenic acid + CoA + H+ in the cytosol. R hydroxy acyl CoA thioesterase  C141, encoded by k141_33_371.
- 3 hydroxy 5Z tetradecenic acid + ATP + CoA => 3 hydroxy 5Z tetradecenyl CoA + AMP + Diphosphate in the cytosol. R 3 Hydroxyacid Acyl CoA Synthetase  C141, no gene assigned.
- 3 oxo 7Z tetradecenyl CoA + H+ + NADPH <=> (R)-3-hydroxy-cis-myristol-7-eoyl-CoA + NADP+ in the cytosol. R  Hydroxyacyl CoANADP oxidoreductase, encoded by k141_33_749.
- (R)-3-hydroxy-cis-myristol-7-eoyl-CoA <=> H2O + Trans cis tetradeca 2 7 dienoyl CoA in the cytosol. 3 hydroxyacyl Coa dehydratase   3R  3 hydroxy  7Z  tetradecenyl CoA, no gene assigned.
- (R)-3-hydroxy-cis-myristol-7-eoyl-CoA + H2O => 3 hydroxy cis myristol 7 en + CoA + H+ in the cytosol. R hydroxy acyl CoA thioesterase  C141, encoded by k141_33_371.
- 3 hydroxy cis myristol 7 en + ATP + CoA => (R)-3-hydroxy-cis-myristol-7-eoyl-CoA + AMP + Diphosphate in the cytosol. R 3 Hydroxyacid Acyl CoA Synthetase  C141, no gene assigned.
- 3 oxo 5Z 8Z tetradec dienyl CoA + H+ + NADPH <=> 3 hydroxy 5Z 8Z tetradecedienyl CoA + NADP+ in the cytosol. R  Hydroxyacyl CoANADP oxidoreductase, encoded by k141_33_749.
- 3 hydroxy 5Z 8Z tetradecedienyl CoA <=> H2O + Trans cis cis tetradec 2 5 8 trienoyl CoA in the cytosol. 3 hydroxyacyl Coa dehydratase   3R  3 hydroxy 5Z 8Z  tetradecedienyl CoA, no gene assigned.
- 3 hydroxy 5Z 8Z tetradecedienyl CoA + H2O => 3 hydroxy 5Z 8Z tetradecedienic acid + CoA + H+ in the cytosol. R hydroxy acyl CoA thioesterase  C142, encoded by k141_33_371.
- 3 hydroxy 5Z 8Z tetradecedienic acid + ATP + CoA => 3 hydroxy 5Z 8Z tetradecedienyl CoA + AMP + Diphosphate in the cytosol. R 3 Hydroxyacid Acyl CoA Synthetase  C142, no gene assigned.
- 3-Oxohexanoyl-CoA + H+ + NADPH <=> (R)-Hydroxyhexanoyl-CoA + NADP+ in the cytosol. 3R  3 Hydroxyacyl CoANADP oxidoreductase (EC 1.1.1.36), encoded by k141_33_749.
- (R)-Hydroxyhexanoyl-CoA + H2O => 3 hydroxyhexanoic acid + CoA + H+ in the cytosol. R hydroxy acyl CoA thioesterase  C60, encoded by k141_33_371.
- 3 hydroxyhexanoic acid + ATP + CoA => (R)-Hydroxyhexanoyl-CoA + AMP + Diphosphate in the cytosol. R 3 Hydroxyacid Acyl CoA Synthetase  C60, no gene assigned.
- 3 oxoheptanoyl CoA + H+ + NADPH <=> 3 Hydroxyheptanoyl CoA + NADP+ in the cytosol. 3R  3 Hydroxyacyl CoANADP oxidoreductase, encoded by k141_33_749.
- 3 Hydroxyheptanoyl CoA <=> H2O + Hep 2 enoyl CoA in the cytosol. 3 hydroxyacyl Coa dehydratase   3R  3 hydroxyheptanoyl CoA, no gene assigned.
- 3 Hydroxyheptanoyl CoA + H2O => 3 hydroxyheptanoic acid + CoA + H+ in the cytosol. R hydroxy acyl CoA thioesterase  C70, encoded by k141_33_371.
- 3 hydroxyheptanoic acid + ATP + CoA => 3 Hydroxyheptanoyl CoA + AMP + Diphosphate in the cytosol. R 3 Hydroxyacid Acyl CoA Synthetase  C70, no gene assigned.
- 3-Oxooctanoyl-CoA + H+ + NADPH <=> (R)-Hydroxyoctanoyl-CoA + NADP+ in the cytosol. 3R  3 Hydroxyacyl CoANADP oxidoreductase (EC 1.1.1.36), encoded by k141_33_749.
- (R)-Hydroxyoctanoyl-CoA + H2O => 3 hydroxyoctanoic acid + CoA + H+ in the cytosol. R hydroxy acyl CoA thioesterase  C80, encoded by k141_33_371.
- 3 Oxononanoyl CoA + H+ + NADPH <=> 3 Hydroxynonanoyl CoA + NADP+ in the cytosol. 3R  3 Hydroxyacyl CoANADP oxidoreductase, encoded by k141_33_749.
- 3 Hydroxynonanoyl CoA <=> H2O + Nona 2 enoyl CoA in the cytosol. 3 hydroxyacyl Coa dehydratase   3R  3 hydroxynonanoyl CoA, no gene assigned.
- 3 Hydroxynonanoyl CoA + H2O => 3 hydroxynonanoic acid + CoA + H+ in the cytosol. R hydroxy acyl CoA thioesterase  C90, encoded by k141_33_371.
- 3 hydroxynonanoic acid + ATP + CoA => 3 Hydroxynonanoyl CoA + AMP + Diphosphate in the cytosol. R 3 Hydroxyacid Acyl CoA Synthetase  C90, no gene assigned.
- 3 Oxophenyldecanoyl CoA + H+ + NADPH <=> 3 Hydroxyphenyldecanoyl CoA + NADP+ in the cytosol. R  Hydroxyacyl CoANADP oxidoreductase, encoded by k141_33_749.
- 3 Hydroxyphenyldecanoyl CoA <=> H2O + Phenyl deca 2 enoyl CoA in the cytosol. 3 hydroxyacyl Coa dehydratase   3R  3 hydroxyphenyldecanoyl CoA, no gene assigned.
- 3 Hydroxyphenyldecanoyl CoA + H2O => 3 Hydroxy 10 phenyldecanoic acid + CoA + H+ in the cytosol. R hydroxy phenyl acyl CoA thioesterase  Phenyl C100, encoded by k141_33_371.
- 3 Hydroxy 10 phenyldecanoic acid + ATP + CoA => 3 Hydroxyphenyldecanoyl CoA + AMP + Diphosphate in the cytosol. R 3 Hydroxyacid Acyl CoA Synthetase  Phenyl C100, no gene assigned.
- 3 Oxophenylbutanoyl CoA + H+ + NADPH <=> 3 Hydroxyphenylbutanoyl CoA + NADP+ in the cytosol. R  Hydroxyacyl CoANADP oxidoreductase, encoded by k141_33_749.
- 3 Hydroxyphenylbutanoyl CoA <=> H2O + 4 Phenyl but 2 enoyl CoA in the cytosol. 3 hydroxyacyl Coa dehydratase   3R  3 hydroxyphenylbutanoyl CoA, no gene assigned.
- 3 Hydroxyphenylbutanoyl CoA + H2O => 3 Hydroxyphenylbutanoic acid + CoA + H+ in the cytosol. R hydroxy phenyl acyl CoA thioesterase  Phenyl C40, encoded by k141_33_371.
- 3 Hydroxyphenylbutanoic acid + ATP + CoA => 3 Hydroxyphenylbutanoyl CoA + AMP + Diphosphate in the cytosol. R 3 Hydroxyacid Acyl CoA Synthetase  Phenyl C40, no gene assigned.
- 3 Oxophenylpentanoyl CoA + H+ + NADPH <=> 3 Hydroxyphenylpentanoyl CoA + NADP+ in the cytosol. R  Hydroxyacyl CoANADP oxidoreductase, encoded by k141_33_749.
- 3 Hydroxyphenylpentanoyl CoA <=> H2O + Phenyl pent 2 enoyl CoA in the cytosol. 3 hydroxyacyl Coa dehydratase   3R  3 hydroxyphenylpentanoyl CoA, no gene assigned.
- 3 Hydroxyphenylpentanoyl CoA + H2O => 3 Hydroxy 5 phenylpentanoic acic + CoA + H+ in the cytosol. R hydroxy phenyl acyl CoA thioesterase  Phenyl C50, encoded by k141_33_371.
- 3 Hydroxy 5 phenylpentanoic acic + ATP + CoA => 3 Hydroxyphenylpentanoyl CoA + AMP + Diphosphate in the cytosol. R 3 Hydroxyacid Acyl CoA Synthetase  Phenyl C50, no gene assigned.
- 3 Oxophenylhexanoyl CoA + H+ + NADPH <=> 3 Hydroxyphenylhexanoyl CoA + NADP+ in the cytosol. R  Hydroxyacyl CoANADP oxidoreductase, encoded by k141_33_749.
- 3 Hydroxyphenylhexanoyl CoA <=> H2O + Phenyl hexa 2 enoyl CoA in the cytosol. 3 hydroxyacyl Coa dehydratase   3R  3 hydroxyphenylhexanoyl CoA, no gene assigned.
- 3 Hydroxyphenylhexanoyl CoA + H2O => 3 Hydroxy 6 phenylhexanoic acid + CoA + H+ in the cytosol. R hydroxy phenyl acyl CoA thioesterase  Phenyl C60, encoded by k141_33_371.
- 3 Hydroxy 6 phenylhexanoic acid + ATP + CoA => 3 Hydroxyphenylhexanoyl CoA + AMP + Diphosphate in the cytosol. R 3 Hydroxyacid Acyl CoA Synthetase  Phenyl C60, no gene assigned.
- 3 Oxophenylheptanoyl CoA + H+ + NADPH <=> 3 Hydroxyphenylheptanoyl CoA + NADP+ in the cytosol. R  Hydroxyacyl CoANADP oxidoreductase, encoded by k141_33_749.
- 3 Hydroxyphenylheptanoyl CoA <=> H2O + Phenyl hepta 2 enoyl CoA in the cytosol. 3 hydroxyacyl Coa dehydratase   3R  3 hydroxyphenylheptanoyl CoA, no gene assigned.
- 3 Hydroxyphenylheptanoyl CoA + H2O => 3 Hydroxy 7 phenylheptanoic acid + CoA + H+ in the cytosol. R hydroxy phenyl acyl CoA thioesterase  Phenyl C70, encoded by k141_33_371.
- 3 Hydroxy 7 phenylheptanoic acid + ATP + CoA => 3 Hydroxyphenylheptanoyl CoA + AMP + Diphosphate in the cytosol. R 3 Hydroxyacid Acyl CoA Synthetase  Phenyl C70, no gene assigned.
- 3 Oxophenyloctanoyl CoA + H+ + NADPH <=> 3 Hydroxyphenyloctanoyl CoA + NADP+ in the cytosol. R  Hydroxyacyl CoANADP oxidoreductase, encoded by k141_33_749.
- 3 Hydroxyphenyloctanoyl CoA <=> H2O + Phenyl octa 2 enoyl CoA in the cytosol. 3 hydroxyacyl Coa dehydratase   3R  3 hydroxyphenyloctanoyl CoA, no gene assigned.
- 3 Hydroxyphenyloctanoyl CoA + H2O => 3 Hydroxy 8 phenyloctanoic acid + CoA + H+ in the cytosol. R hydroxy phenyl acyl CoA thioesterase  Phenyl C80, encoded by k141_33_371.
- 3 Hydroxy 8 phenyloctanoic acid + ATP + CoA => 3 Hydroxyphenyloctanoyl CoA + AMP + Diphosphate in the cytosol. R 3 Hydroxyacid Acyl CoA Synthetase  Phenyl C80, no gene assigned.
- 3 Oxophenylnonanoyl CoA + H+ + NADPH <=> 3 Hydroxyphenylnonanoyl CoA + NADP+ in the cytosol. R  Hydroxyacyl CoANADP oxidoreductase, encoded by k141_33_749.
- 3 Hydroxyphenylnonanoyl CoA <=> H2O + Phenyl nona 2 enoyl CoA in the cytosol. 3 hydroxyacyl Coa dehydratase   3R  3 hydroxyphenylnonanoyl CoA, no gene assigned.
- 3 Hydroxyphenylnonanoyl CoA + H2O => 3 Hydroxy 9 phenylnonanoic acid + CoA + H+ in the cytosol. R hydroxy phenyl acyl CoA thioesterase  Phenyl C90, encoded by k141_33_371.
- 3 Hydroxy 9 phenylnonanoic acid + ATP + CoA => 3 Hydroxyphenylnonanoyl CoA + AMP + Diphosphate in the cytosol. R 3 Hydroxyacid Acyl CoA Synthetase  Phenyl C90, no gene assigned.
- 3 Oxo 6 acetylthiohexanoyl CoA + H+ + NADPH <=> 3 Hydroxy 6 acetylthiohexanoyl CoA + NADP+ in the cytosol. R  Hydroxyacyl CoANADP oxidoreductase, encoded by k141_33_749.
- 3 Hydroxy 6 acetylthiohexanoyl CoA <=> 6 acetylthiohex 2 enoyl CoA + H2O in the cytosol. 3 hydroxyacyl Coa dehydratase   3R  3 hydroxy 6 acetylthiohexanoyl CoA, no gene assigned.
- 3 Hydroxy 6 acetylthiohexanoyl CoA + H2O => 3 Hydroxy 6acetylthiohexanoic acid + CoA + H+ in the cytosol. R hydroxy acetylthio acyl CoA thioesterase  Acetylthio C60, encoded by k141_33_371.
- 3 Hydroxy 6acetylthiohexanoic acid + ATP + CoA => 3 Hydroxy 6 acetylthiohexanoyl CoA + AMP + Diphosphate in the cytosol. R 3 Hydroxyacid Acyl CoA Synthetase  Acetylthio C60, no gene assigned.
- 3 Hydroxyhexadecanoic acid + ATP + CoA => 3 Hydroxyhexadecanoyl CoA + AMP + Diphosphate in the cytosol. R 3 Hydroxyacid Acyl CoA Synthetase  C160, no gene assigned.
- 3 Hydroxyhexadecanoyl CoA + H2O => 3 Hydroxyhexadecanoic acid + CoA + H+ in the cytosol. R hydroxy acyl CoA thioesterase  C160, encoded by k141_33_371.
- 3 Hydroxypentanoic acid + ATP + CoA => 3 Hydroxpypentoyl CoA + AMP + Diphosphate in the cytosol. R 3 Hydroxyacid Acyl CoA Synthetase  C50, no gene assigned.
- 3 Hydroxpypentoyl CoA + H2O => 3 Hydroxypentanoic acid + CoA + H+ in the cytosol. R hydroxy acyl CoA thioesterase  C50, encoded by k141_33_371.
- 3 Hydroxy 4 acetylthiobutanoic acid + ATP + CoA => 3 Hydroxy 4 acetylthiobutanyl CoA + AMP + Diphosphate in the cytosol. R 3 Hydroxyacid Acyl CoA Synthetase  Acetylthio C40, no gene assigned.
- 3 Hydroxy 4 acetylthiobutanyl CoA + H2O => 3 Hydroxy 4 acetylthiobutanoic acid + CoA + H+ in the cytosol. R hydroxy acetylthio acyl CoA thioesterase  Acetylthio C40, encoded by k141_33_371.

Genes: k141_33_371, k141_33_749